# Cardiolipin Biosynthesis CL(i-12:0/i-21:0/i-12:0/i-19:0) (SMP0054092, PW055000)

Organism: Homo sapiens
Category: Disease

## Reactions
1. NADH + Dihydroxyacetone phosphate + Hydrogen Ion => NAD + Glycerol 3-phosphate; catalysed by Glycerol-3-phosphate dehydrogenase [NAD(+)], cytoplasmic (GPD1)
2. Isododecanoyl-CoA + Glycerol 3-phosphate => Coenzyme A + LPA(i-12:0/0:0); catalysed by Glycerol-3-phosphate acyltransferase 1, mitochondrial (GPAM)
3. LPA(i-12:0/0:0) + Isoheneicosanoyl-CoA => Coenzyme A + PA(i-12:0/i-21:0); catalysed by 1-acyl-sn-glycerol-3-phosphate acyltransferase epsilon (AGPAT5)
4. Cytidine triphosphate + PA(i-12:0/i-21:0) => CDP-DG(i-12:0/i-21:0) + Pyrophosphate; catalysed by Phosphatidate cytidylyltransferase 2 (CDS2); EC 2.7.7.41
5. CDP-DG(i-12:0/i-21:0) + Glycerol 3-phosphate => Cytidine monophosphate + PGP(i-12:0/i-21:0); catalysed by CDP-diacylglycerol--glycerol-3-phosphate 3-phosphatidyltransferase, mitochondrial (PGS1); EC 2.7.8.5
6. Water + PGP(i-12:0/i-21:0) => Phosphate + PG(i-12:0/i-21:0); catalysed by Phosphatidylglycerophosphatase and protein-tyrosine phosphatase 1 (PTPMT1)
7. CDP-DG(i-12:0/i-19:0) + PG(i-12:0/i-21:0) => Cytidine monophosphate + CL(i-12:0/i-21:0/i-12:0/i-19:0); catalysed by Cardiolipin synthase (CRLS1)

## Linked pathways
Glycolysis via Dihydroxyacetone phosphate

## Proteins
Phosphatidate cytidylyltransferase 2 (CDS2, O95674); Cardiolipin synthase (CRLS1, Q9UJA2); CDP-diacylglycerol--glycerol-3-phosphate 3-phosphatidyltransferase, mitochondrial (PGS1, Q32NB8); Glycerol-3-phosphate acyltransferase 1, mitochondrial (GPAM, Q9HCL2); Glycerol-3-phosphate dehydrogenase [NAD(+)], cytoplasmic (GPD1, P21695); Phosphatidylglycerophosphatase and protein-tyrosine phosphatase 1 (PTPMT1, Q8WUK0); 1-acyl-sn-glycerol-3-phosphate acyltransferase epsilon (AGPAT5, Q9NUQ2)

## Metabolites
CDP-DG(i-12:0/i-19:0); CDP-DG(i-12:0/i-21:0); CL(i-12:0/i-21:0/i-12:0/i-19:0); Coenzyme A; Cytidine monophosphate; Cytidine triphosphate; Dihydroxyacetone phosphate; Glycerol 3-phosphate; Hydrogen Ion; Isododecanoyl-CoA; Isoheneicosanoyl-CoA; LPA(i-12:0/0:0); NAD; NADH; PA(i-12:0/i-21:0); PG(i-12:0/i-21:0); PGP(i-12:0/i-21:0); Phosphate; Pyrophosphate; Water

## Summary
Cardiolipin (CL) is an important component of the inner mitochondrial membrane where it constitutes about 20% of the total lipid composition. It is essential for the optimal function of numerous enzymes that are involved in mitochondrial energy metabolism. (Wikipedia) Cardiolipin biosynthesis occurs mainly in the mitochondria, but there also exists an alternative synthesis route for CDP-diacylglycerol that takes place in the endoplasmic reticulum. This second route may supplement this pathway. All membrane-localized enzymes are coloured dark green in the image. First, dihydroxyacetone phosphate (or glycerone phosphate) from glycolysis is used by the cytosolic enzyme glycerol-3-phosphate dehydrogenase [NAD(+)] to synthesize sn-glycerol 3-phosphate. Second, the mitochondrial outer membrane enzyme glycerol-3-phosphate acyltransferase esterifies an acyl-group to the sn-1 position of sn-glycerol 3-phosphate to form 1-acyl-sn-glycerol 3-phosphate (lysophosphatidic acid or LPA). Third, the enzyme 1-acyl-sn-glycerol-3-phosphate acyltransferase converts LPA into phosphatidic acid (PA or 1,2-diacyl-sn-glycerol 3-phosphate) by esterifying an acyl-group to the sn-2 position of the glycerol backbone. PA is then transferred to the inner mitochondrial membrane to continue cardiolipin synthesis. Fourth, magnesium-dependent phosphatidate cytidylyltransferase catalyzes the conversion of PA into CDP-diacylglycerol. Fifth, CDP-diacylglycerol--glycerol-3-phosphate 3-phosphatidyltransferase synthesizes phosphatidylglycerophosphate (PGP). Sixth, phosphatidylglycerophosphatase and protein-tyrosine phosphatase dephosphorylates PGP to form phosphatidylglycerol (PG). Last, cardiolipin synthase catalyzes the synthesis of cardiolipin by transferring a phosphatidyl group from a second CDP-diacylglycerol to PG. It requires a divalent metal cation cofactor. Newly synthesized cardiolipins undergo remodeling, a process carried out by the enzyme tafazzin. A mutated tafazzin gene disrupts this post-synthetic remodeling and causes Barth syndrome (BTHS), an X-linked human disease (PMID: 16973164). BTHS patients seem to lack acyl specificity and consequently, many potential cardiolipin species can exist (PMID: 16226238).

## References
PMID 16678169, PMID 21173190, PMID 22409430, PMID 18238778, PMID 16460752, PMID 24549054, PMID 7772607, PMID 14702039, PMID 17974005